One subsystem of 166488Maize_C4GEM_vs1.0 (rtsantos3/RiceMM), a genome-scale metabolic model of an organism or community that the file does not name: 3 reactions.
The model file names no subsystems; reactions are grouped by the subsystem or pathway that their identifiers have in BiGG, VMH, KEGG or MetaCyc, so a group may be only a fragment of its pathway.

reaction | equation | compartment | EC | gene rule | PMID
phosphatidylinositolglycan synthase family protein | UDP-N-acetyl-D-glucosamine + 1-Phosphatidyl-D-myo-inositol → UDP + G00143 | cytosol  | - | - | -
mannosyltransferase family | Dolichyl phosphate D-mannose + G00145 → Dolichyl phosphate + G00146 | cytosol  | - | - | -
mannosyltransferase, putative | Dolichyl phosphate D-mannose + G00148 → Dolichyl phosphate + G00149 | cytosol  | - | - | -

Subsystem: Glycosylphosphatidylinositol (GPI)-anchor biosynthesis